One subsystem of new_model_v2 (LewisLabUCSD/celegans_reconciliation), a genome-scale metabolic model of an organism or community that the file does not name: 4 reactions and 2 genes.

- Citrate <=> H2O + cis-aconitate in the mitochondrion. Aconitate hydratase (EC 4.2.1.3), encoded by F54H12.1. PMID 18383023, 17435249, 15790806, 12438312, 14551910, 12529635, 15280428. proteins: MONOMER909-2759
- H2O + cis-aconitate <=> Isocitrate in the mitochondrion. ACONITATEHYDR_RXN_m (EC 4.2.1.3), encoded by F54H12.1. PMID 18383023, 17435249, 15790806, 12438312, 14551910, 12529635, 15280428. proteins: MONOMER909-2759
- Citrate <=> H2O + cis-aconitate in the cytosol. Aconitate hydratase (EC 4.2.1.3), encoded by (F54H12.1) or (ZK455.1). PMID 18383023, 17435249, 15790806, 12438312, 14551910, 12529635, 15280428. proteins: MONOMER909-2759, ZK455.1
- H2O + cis-aconitate <=> Isocitrate in the cytosol. ACONITATEHYDR_RXN_c (EC 4.2.1.3), encoded by (F54H12.1) or (ZK455.1). PMID 18383023, 17435249, 15790806, 12438312, 14551910, 12529635, 15280428. proteins: MONOMER909-2759, ZK455.1

Genes: F54H12.1, ZK455.1

Subsystem: TCA cycle, gly,ser,thr metabolism, glyoxylate cycle